One subsystem of model_spneumoniaeR6 (BioSystemsUM/biomeneco), a genome-scale metabolic model of an organism or community that the file does not name: 15 reactions and 13 genes.

1. ATP+L-Aspartate=>ADP+4-Phospho-L-aspartate, EC 2.7.2.4
   L-Aspartate + ATP => 4-Phospho-L-aspartate + ADP  (inlasmic)
   Genes: lysC [spr0374]

2. 4-Phospho-L-aspartate+NADPH+H+=>L-Aspartate4-semialdehyde+Orthophosphate+NADP+, EC 1.2.1.11
   H+ + 4-Phospho-L-aspartate + NADPH => NADP+ + L-Aspartate 4-semialdehyde + Orthophosphate  (inlasmic)
   Genes: asd [spr0918]

3. L-Aspartate4-semialdehyde+NADPH+H+=>L-Homoserine+NADP+, EC 1.1.1.3
   H+ + L-Aspartate 4-semialdehyde + NADPH => L-Homoserine + NADP+  (inlasmic)
   Genes: hom [spr1219]

4. Succinyl-CoA+L-Homoserine=>CoA+O-Succinyl-L-homoserine, EC 2.3.1.46
   L-Homoserine + Succinyl-CoA => CoA + O-Succinyl-L-homoserine  (inlasmic)
   Genes: metA [spr1434]

5. O-Succinyl-L-homoserine+L-Cysteine=>L-Cystathionine+Succinate, EC 2.5.1.48
   O-Succinyl-L-homoserine + L-Cysteine => L-Cystathionine + Succinate  (inlasmic)
   Genes: metB [spr1377]

6. L-Cystathionine+H2O=>L-Homocysteine+NH3+Pyruvate, EC 4.4.1.8
   L-Cystathionine + H2O => L-Homocysteine + NH3 + Pyruvate  (inlasmic)
   Genes: patB [spr1376]

7. 5-Methyltetrahydrofolate+L-Homocysteine=>Tetrahydrofolate+L-Methionine, EC 2.1.1.13
   L-Homocysteine + 5-Methyltetrahydrofolate => Tetrahydrofolate + L-Methionine  (inlasmic)

8. ATP+L-Methionine+H2O=>Orthophosphate+Diphosphate+S-Adenosyl-L-methionine, EC 2.5.1.6
   H2O + ATP + L-Methionine => S-Adenosyl-L-methionine + Orthophosphate + Diphosphate  (inlasmic)
   Genes: metK [spr0671]

9. S-Adenosyl-L-methionine+H+=>S-Adenosylmethioninamine+CO2, EC 4.1.1.50
   H+ + S-Adenosyl-L-methionine => S-Adenosylmethioninamine + CO2  (inlasmic)

10. S-Adenosylmethioninamine+Putrescine=>5'-Methylthioadenosine+Spermidine+H+, EC 2.5.1.16
   S-Adenosylmethioninamine + Putrescine => H+ + 5'-Methylthioadenosine + Spermidine  (inlasmic)
   Genes: speE [spr0819]

11. 5'-Methylthioadenosine+H2O=>Adenine+5-Methylthio-D-ribose, EC 3.2.2.16, 3.2.2.9
   H2O + 5'-Methylthioadenosine => 5-Methylthio-D-ribose + Adenine  (inlasmic)
   Genes: pfs [spr0894] or pfs [spr0894]

12. S-Adenosylmethioninamine+Spermidine<=>5'-Methylthioadenosine+Spermine+H+, EC 2.5.1.16, 2.5.1.22
   S-Adenosylmethioninamine + Spermidine <=> H+ + 5'-Methylthioadenosine + Spermine  (inlasmic)
   Genes: speE [spr0819] or spr0407

13. O-Succinyl-L-homoserine+H2O=>2-Oxobutanoate+Succinate+NH3, EC 2.5.1.48
   H2O + O-Succinyl-L-homoserine => NH3 + Succinate + 2-Oxobutanoate  (inlasmic)
   Genes: spr1374 or metB [spr1377]

14. L-Aspartate4-semialdehyde+NADH+H+=>L-Homoserine+NAD+, EC 1.1.1.3
   NADH + H+ + L-Aspartate 4-semialdehyde => L-Homoserine + NAD+  (inlasmic)
   Genes: hom [spr1219]

15. L-Serine=>Dehydroalanine+H2O, EC 4.3.1.17
   L-Serine => H2O + Dehydroalanine  (inlasmic)
   Genes: sdaA [spr0094] or sdaB [spr0095]

Subsystem: Cysteine and methionine metabolism